One subsystem of AGORA 1.03 Bacteroides finegoldii DSM 17565, a genome-scale metabolic model of Bacteroides finegoldii DSM 17565: 13 reactions and 13 genes.

1. alcohol dehydrogenase (glycerol), EC 1.1.1.21, 1.1.1.72
   D-Glyceraldehyde + proton + Nicotinamide adenine dinucleotide - reduced ⇌ Glycerol + Nicotinamide adenine dinucleotide  (cytosol)
   Genes: 483215.6.peg.2852

2. D-Lactate dehydrogenase irreversible
   2 Ferricytochrome c + (R)-lactate → 2 Ferrocytochrome C + 2 proton + pyruvate  (cytosol)
   Genes: 483215.6.peg.4057

3. D-Lactate Dehydrogenase, EC 1.1.1.28
   (R)-lactate + Nicotinamide adenine dinucleotide ⇌ proton + Nicotinamide adenine dinucleotide - reduced + pyruvate  (cytosol)
   Genes: 483215.6.peg.4057

4. pyruvate formate lyase, EC 2.3.1.54
   Coenzyme A + pyruvate → Acetyl-CoA + Formate  (cytosol)
   Genes: 483215.6.peg.2369 and 483215.6.peg.2370

5. Acetyl-CoA:carbon-dioxide ligase (ADP-forming)
   Acetyl-CoA + Carboxybiotin-carboxyl-carrier protein → Holocarboxylase (biotin covalent bound to Lys residue of apoC) + Malonyl-CoA  (cytosol)
   Genes: 483215.6.peg.1396

6. Pyruvate-flavodoxin oxidoreductase (EC 1.2.7.-)
   Acetyl-CoA + carbon dioxide + Reduced ferredoxin ⇌ Coenzyme A + Oxidized ferredoxin + proton + pyruvate  (cytosol)
   Genes: 483215.6.peg.3992

7. pyruvate oxidase
   Water + pyruvate + Ubiquinone-8 → acetate + carbon dioxide + Ubiquinol-8  (cytosol)
   Genes: 483215.6.peg.409

8. acetate kinase, EC 2.7.2.1, 2.7.2.15
   acetate + ATP ⇌ Acetyl phosphate + ADP  (cytosol)
   Genes: 483215.6.peg.2682

9. phosphotransacetylase, EC 2.3.1.8
   Acetyl-CoA + hydrogenphosphate ⇌ Acetyl phosphate + Coenzyme A  (cytosol)
   Genes: 483215.6.peg.2683

10. D-lactate dehydrogenase
   (R)-lactate + Ubiquinone-8 → pyruvate + Ubiquinol-8  (cytosol)
   Genes: 483215.6.peg.4057

11. Malic Enzyme (NADP), EC 1.1.1.40
   (S)-malate(2-) + Nicotinamide adenine dinucleotide phosphate → carbon dioxide + Nicotinamide adenine dinucleotide phosphate - reduced + pyruvate  (cytosol)
   Genes: 483215.6.peg.1410

12. Methylglyoxal Synthase, EC 4.2.3.3
   Dihydroxyacetone phosphate → methylglyoxal + hydrogenphosphate  (cytosol)
   Genes: 483215.6.peg.1198 or 483215.6.peg.1626

13. Lactoylglutathione Lyase, EC 4.4.1.5
   Reduced glutathione + methylglyoxal → (R)-S-lactoylglutathionate(1-)  (cytosol)
   Genes: 483215.6.peg.4052

Subsystem: Pyruvate metabolism